Pathway: Metabolic pathways - Alteromonas sp. OM2203 (part 4 of 5)
KEGG pathway altz01100
Organism: Alteromonas sp. OM2203 (Prokaryotes > Bacteria > other Gammaproteobacteria > Alteromonas)
The steps and any description are KEGG's general ones. This genome's genes are matched to them by orthology.
Only part of this genome's gene assignments is listed here.

[Further reactions]
  2,5-Diamino-6-(5-phospho-D-ribosylamino)pyrimidin-4(3H)-one <=> 5-Amino-6-(5'-phosphoribosylamino)uracil. 2,5-Diamino-6-(5-phospho-D-ribosylamino)pyrimidin-4(3H)-one + H2O <=> 5-Amino-6-(5'-phosphoribosylamino)uracil + Ammonia (R03459, EC 3.5.4.26). Catalysed by diaminohydroxyphosphoribosylaminopyrimidine deaminase / 5-amino-6-(5-phosphoribosylamino)uracil reductase: ribD (ACM0P2_13190).
  5-Amino-6-(5'-phosphoribosylamino)uracil <=> 5-Amino-6-(5'-phospho-D-ribitylamino)uracil. 5-Amino-6-(5'-phospho-D-ribitylamino)uracil + NADP+ <=> 5-Amino-6-(5'-phosphoribosylamino)uracil + NADPH + H+ (R03458, EC 1.1.1.193). Catalysed by diaminohydroxyphosphoribosylaminopyrimidine deaminase / 5-amino-6-(5-phosphoribosylamino)uracil reductase: ribD.
  D-Ribulose 5-phosphate <=> L-3,4-Dihydroxybutan-2-one 4-phosphate. D-Ribulose 5-phosphate <=> L-3,4-Dihydroxybutan-2-one 4-phosphate + Formate (R07281, EC 4.1.99.12). Catalysed by 3,4-dihydroxy 2-butanone 4-phosphate synthase / GTP cyclohydrolase II: ribBA.
  5-Amino-6-(1-D-ribitylamino)uracil + L-3,4-Dihydroxybutan-2-one 4-phosphate <=> 6,7-Dimethyl-8-(D-ribityl)lumazine. 5-Amino-6-(1-D-ribitylamino)uracil + L-3,4-Dihydroxybutan-2-one 4-phosphate <=> 6,7-Dimethyl-8-(D-ribityl)lumazine + 2 H2O + Orthophosphate (R04457, EC 2.5.1.78). Catalysed by 6,7-dimethyl-8-ribityllumazine synthase: ribE (ACM0P2_13175).
  4-Hydroxybenzoate + all-trans-Polyprenyl diphosphate <=> 4-Hydroxy-3-polyprenylbenzoate. all-trans-Polyprenyl diphosphate + 4-Hydroxybenzoate <=> 4-Hydroxy-3-polyprenylbenzoate + Diphosphate (R05000, EC 2.5.1.39). Catalysed by 4-hydroxybenzoate polyprenyltransferase: ubiA (ACM0P2_00365).
  2-Polyprenyl-6-hydroxyphenol <=> 2-Polyprenyl-6-methoxyphenol. 2-Polyprenyl-6-hydroxyphenol + S-Adenosyl-L-methionine <=> 2-Polyprenyl-6-methoxyphenol + S-Adenosyl-L-homocysteine (R08769, EC 2.1.1.222). Catalysed by 2-polyprenyl-6-hydroxyphenyl methylase / 3-demethylubiquinone-9 3-methyltransferase: ubiG (ACM0P2_10930), ubiG (ACM0P2_18270).
  3-Demethylubiquinol <=> Ubiquinol. S-Adenosyl-L-methionine + 3-Demethylubiquinol <=> S-Adenosyl-L-homocysteine + Ubiquinol (R12657, EC 2.1.1.64). Catalysed by 2-polyprenyl-6-hydroxyphenyl methylase / 3-demethylubiquinone-9 3-methyltransferase: ubiG.
  D-Xylulose <=> D-Xylulose 5-phosphate. ATP + D-Xylulose <=> ADP + D-Xylulose 5-phosphate (R01639, EC 2.7.1.17). Catalysed by xylulokinase: xylB (ACM0P2_20370).
  5-Carboxy-2-pentenoyl-CoA <=> (3S)-3-Hydroxyadipyl-CoA. 5-Carboxy-2-pentenoyl-CoA + H2O <=> (3S)-3-Hydroxyadipyl-CoA (R06942, EC 4.2.1.17). Catalysed by 3-hydroxyacyl-CoA dehydrogenase / enoyl-CoA hydratase / 3-hydroxybutyryl-CoA epimerase: fadJ; 3-hydroxyacyl-CoA dehydrogenase / enoyl-CoA hydratase / 3-hydroxybutyryl-CoA epimerase / enoyl-CoA isomerase: fadB.
  (3S)-3-Hydroxyadipyl-CoA <=> 3-Oxoadipyl-CoA. (3S)-3-Hydroxyadipyl-CoA + NAD+ <=> 3-Oxoadipyl-CoA + NADH + H+ (R06941, EC 1.1.1.35). Catalysed by 3-hydroxyacyl-CoA dehydrogenase / enoyl-CoA hydratase / 3-hydroxybutyryl-CoA epimerase: fadJ; 3-hydroxyacyl-CoA dehydrogenase / enoyl-CoA hydratase / 3-hydroxybutyryl-CoA epimerase / enoyl-CoA isomerase: fadB.
  Coproporphyrin III <=> Fe-coproporphyrin III. Fe-coproporphyrin III + 2 H+ <=> Coproporphyrin III + Fe2+ (R11329, EC 4.99.1.9). Catalysed by protoporphyrin/coproporphyrin ferrochelatase: hemH.
  3-Hydroxy-L-kynurenine <=> 3-Hydroxyanthranilate. 3-Hydroxy-L-kynurenine + H2O <=> 3-Hydroxyanthranilate + L-Alanine (R02668, EC 3.7.1.3). Catalysed by kynureninase: kynU (ACM0P2_08385).
  L-Leucine <=> 4-Methyl-2-oxopentanoate. L-Leucine + 2-Oxoglutarate <=> 4-Methyl-2-oxopentanoate + L-Glutamate (R01090, EC 2.6.1.42). Catalysed by branched-chain amino acid aminotransferase: ACM0P2_01600.
  3-Methylcrotonyl-CoA <=> 3-Methylglutaconyl-CoA. ATP + 3-Methylcrotonyl-CoA + HCO3- <=> ADP + Orthophosphate + 3-Methylglutaconyl-CoA (R04138, EC 6.4.1.4). Catalysed by 3-methylcrotonyl-CoA carboxylase beta subunit: ACM0P2_08360.
  Oxaloacetate <=> L-Aspartate. L-Aspartate + 2-Oxoglutarate <=> Oxaloacetate + L-Glutamate (R00355, EC 2.6.1.1). Catalysed by aspartate aminotransferase: ACM0P2_11280.
  Anthraniloyl-CoA <=> 2-Methylquinolin-4-ol. Anthraniloyl-CoA + 2 Malonyl-CoA <=> 2-Methylquinolin-4-ol + 3 CO2 + 3 CoA (R12049, EC 2.3.1.-). Catalysed by acyl carrier protein: acpP (ACM0P2_08665).
  Indoleglycerol phosphate <=> Indole. Indoleglycerol phosphate <=> Indole + D-Glyceraldehyde 3-phosphate (R02340, EC 4.2.1.20). Catalysed by tryptophan synthase alpha chain: trpA (ACM0P2_07180).
  Pantetheine 4'-phosphate <=> Dephospho-CoA. ATP + Pantetheine 4'-phosphate <=> Diphosphate + Dephospho-CoA (R03035, EC 2.7.7.3). Catalysed by pantetheine-phosphate adenylyltransferase: coaD (ACM0P2_00305).
  Acetyl phosphate <=> Acetyl-CoA. Acetyl-CoA + Orthophosphate <=> CoA + Acetyl phosphate (R00230, EC 2.3.1.8). Catalysed by phosphate acetyltransferase: pta (ACM0P2_07415).
  Acetate <=> Acetyl-CoA. ATP + Acetate + CoA <=> AMP + Diphosphate + Acetyl-CoA (R00235, EC 6.2.1.1). Catalysed by acetyl-CoA synthetase: acs (ACM0P2_16970).
  5,10-Methylenetetrahydrofolate <=> 5-Methyltetrahydrofolate. 5-Methyltetrahydrofolate + NAD+ <=> 5,10-Methylenetetrahydrofolate + NADH + H+ (R07168, EC 1.5.1.54). Catalysed by methylenetetrahydrofolate reductase (NADH): metF (ACM0P2_17810).
  IMP <=> Inosine. IMP + H2O <=> Inosine + Orthophosphate (R01126, EC 3.1.3.-). Catalysed by GMP/IMP 5'-nucleotidase: yrfG.
  Adenosine <=> Inosine. Adenosine + H2O <=> Inosine + Ammonia (R01560, EC 3.5.4.4). Catalysed by adenosine deaminase: add (ACM0P2_14450).
  Thiamin monophosphate <=> Thiamine. Thiamin monophosphate + H2O <=> Thiamine + Orthophosphate (R02135, EC 3.1.3.100). Catalysed by ribosome biogenesis GTPase / thiamine phosphate phosphatase: rsgA (ACM0P2_02105).
  UDP-N-acetyl-alpha-D-glucosamine <=> UDP-2-acetamido-2,6-dideoxy-beta-L-arabino-hexos-4-ulose. UDP-N-acetyl-alpha-D-glucosamine <=> UDP-2-acetamido-2,6-dideoxy-beta-L-arabino-hexos-4-ulose + H2O (R09697, EC 4.2.1.115). Catalysed by UDP-N-acetylglucosamine 4,6-dehydratase: pseB (ACM0P2_05205).
  5-Hydroxyisourate <=> 5-Hydroxy-2-oxo-4-ureido-2,5-dihydro-1H-imidazole-5-carboxylate. 5-Hydroxyisourate + H2O <=> 5-Hydroxy-2-oxo-4-ureido-2,5-dihydro-1H-imidazole-5-carboxylate (R06601, EC 3.5.2.17). Catalysed by 5-hydroxyisourate hydrolase: uraH (ACM0P2_07895).
  (S)-Allantoin <=> Allantoate. (S)-Allantoin + H2O <=> Allantoate (R02425, EC 3.5.2.5). Catalysed by allantoinase: puuE (ACM0P2_07925).
  Starch <=> Maltodextrin. Starch + n H2O <=> (n+1) Maltodextrin (R11261, EC 3.2.1.68). Catalysed by isoamylase: glgX (ACM0P2_12055).
  L-Threonine <=> 2-Oxobutanoate. L-Threonine <=> 2-Oxobutanoate + Ammonia (R00996, EC 4.3.1.19). Catalysed by threonine dehydratase: ilvA (ACM0P2_19570).
  L-Serine <=> O-Acetyl-L-serine. L-Serine + Acetyl-CoA <=> O-Acetyl-L-serine + CoA (R00586, EC 2.3.1.30). Catalysed by serine O-acetyltransferase: cysE (ACM0P2_00970), cysE (ACM0P2_13715).
  dTMP <=> dTDP. ATP + dTMP <=> ADP + dTDP (R02094, EC 2.7.4.9). Catalysed by dTMP kinase: tmk (ACM0P2_08685).
  dTDP <=> dTTP. ATP + dTDP <=> ADP + dTTP (R02093, EC 2.7.4.6). Catalysed by nucleoside-diphosphate kinase: ndk.
  Indoleglycerol phosphate <=> L-Tryptophan. L-Serine + Indoleglycerol phosphate <=> L-Tryptophan + D-Glyceraldehyde 3-phosphate + H2O (R02722, EC 4.2.1.20). Catalysed by tryptophan synthase alpha chain: trpA.
  (2R)-3-Sulfolactate <=> 3-Sulfopyruvate. (2R)-3-Sulfolactate + NAD+ <=> 3-Sulfopyruvate + NADH + H+ (R07136, EC 1.1.1.37). Catalysed by malate dehydrogenase: mdh.
  D-glycero-beta-D-manno-Heptose 7-phosphate <=> D-glycero-beta-D-manno-Heptose 1,7-bisphosphate. ATP + D-glycero-beta-D-manno-Heptose 7-phosphate <=> ADP + D-glycero-beta-D-manno-Heptose 1,7-bisphosphate (R05646, EC 2.7.1.167). Catalysed by D-beta-D-heptose 7-phosphate kinase / D-beta-D-heptose 1-phosphate adenosyltransferase: hldE (ACM0P2_14100).
  D-glycero-beta-D-manno-Heptose 1-phosphate <=> ADP-D-glycero-beta-D-manno-heptose. ATP + D-glycero-beta-D-manno-Heptose 1-phosphate <=> Diphosphate + ADP-D-glycero-beta-D-manno-heptose (R05644, EC 2.7.7.70). Catalysed by D-beta-D-heptose 7-phosphate kinase / D-beta-D-heptose 1-phosphate adenosyltransferase: hldE.
  Homogentisate <=> 4-Maleylacetoacetate. Homogentisate + Oxygen <=> 4-Maleylacetoacetate (R02519, EC 1.13.11.5). Catalysed by homogentisate 1,2-dioxygenase: hmgA (ACM0P2_07810).
  4-Maleylacetoacetate <=> 4-Fumarylacetoacetate (R03181, EC 5.2.1.2). Catalysed by maleylacetoacetate isomerase: maiA (ACM0P2_05580).
  O-Phospho-L-homoserine <=> L-Threonine. O-Phospho-L-homoserine + H2O <=> L-Threonine + Orthophosphate (R01466, EC 4.2.3.1). Catalysed by threonine synthase: thrC (ACM0P2_15140).
  Reduced FMN <=> FMN. Reduced FMN + NAD+ <=> FMN + NADH + H+ (R05705, EC 1.5.1.41). Catalysed by NAD(P)H-flavin reductase: fre (ACM0P2_17550).
  GTP <=> (8S)-3',8-Cyclo-7,8-dihydroguanosine 5'-triphosphate. GTP + S-Adenosyl-L-methionine + Reduced acceptor <=> (8S)-3',8-Cyclo-7,8-dihydroguanosine 5'-triphosphate + 5'-Deoxyadenosine + L-Methionine + Acceptor (R09394, EC 4.1.99.22). Catalysed by GTP 3',8-cyclase: moaA (ACM0P2_07030).
  (8S)-3',8-Cyclo-7,8-dihydroguanosine 5'-triphosphate <=> Precursor Z. (8S)-3',8-Cyclo-7,8-dihydroguanosine 5'-triphosphate + H2O <=> Precursor Z + Diphosphate (R11372, EC 4.6.1.17). Catalysed by cyclic pyranopterin monophosphate synthase: moaC (ACM0P2_11725).
  Molybdopterin <=> Adenylated molybdopterin. ATP + Molybdopterin <=> Diphosphate + Adenylated molybdopterin (R09726, EC 2.7.7.75). Catalysed by molybdopterin adenylyltransferase: moaB (ACM0P2_11730).
  Uracil <=> (Z)-3-Ureidoacrylate peracid. Uracil + Reduced FMN + Oxygen <=> (Z)-3-Ureidoacrylate peracid + FMN (R09936, EC 1.14.99.46). Catalysed by pyrimidine oxygenase: rutA (ACM0P2_16745).
  (Z)-3-Ureidoacrylate peracid <=> (Z)-3-Peroxyaminoacrylate. (Z)-3-Ureidoacrylate peracid + H2O <=> (Z)-3-Peroxyaminoacrylate + Carbamate (R09947, EC 3.5.1.110). Catalysed by ureidoacrylate peracid hydrolase: rutB (ACM0P2_16740).
  Aminoacrylate <=> 3-Oxopropanoate. Aminoacrylate + H2O <=> 3-Oxopropanoate + Ammonia (R09983, EC 3.5.1.-). Catalysed by aminoacrylate hydrolase: rutD (ACM0P2_16730).
  L-Serine <=> Pyruvate. L-Serine <=> Pyruvate + Ammonia (R00220, EC 4.3.1.19). Catalysed by threonine dehydratase: ilvA.
  8-Amino-7-(carboxyamino)nonanoate <=> Dethiobiotin. 8-Amino-7-(carboxyamino)nonanoate + ATP <=> Dethiobiotin + ADP + Orthophosphate (R12934, EC 6.3.3.3). Catalysed by dethiobiotin synthetase: bioD.
  Decaprenol phosphate + UDP-N-acetyl-D-glucosamine <=> GlcNAc-pyrophosphoryldecaprenol. UDP-N-acetyl-D-glucosamine + Decaprenol phosphate <=> UMP + GlcNAc-pyrophosphoryldecaprenol (R12075, EC 2.7.8.35). Catalysed by UDP-GlcNAc:undecaprenyl-phosphate/decaprenyl-phosphate GlcNAc-1-phosphate transferase: wecA (ACM0P2_04685).
  1D-myo-Inositol 3-phosphate <=> myo-Inositol. 1D-myo-Inositol 3-phosphate + H2O <=> myo-Inositol + Orthophosphate (R01187, EC 3.1.3.25). Catalysed by myo-inositol-1(or 4)-monophosphatase: suhB (ACM0P2_13725).
  L-Arginine <=> Agmatine. L-Arginine <=> Agmatine + CO2 (R00566, EC 4.1.1.19). Catalysed by arginine decarboxylase: speA (ACM0P2_18930).
  6-Phospho-D-gluconate <=> 2-Dehydro-3-deoxy-6-phospho-D-gluconate. 6-Phospho-D-gluconate <=> 2-Dehydro-3-deoxy-6-phospho-D-gluconate + H2O (R02036, EC 4.2.1.12). Catalysed by phosphogluconate dehydratase: edd (ACM0P2_12090).
  sn-Glycerol 3-phosphate <=> 1-Acyl-sn-glycerol 3-phosphate. sn-Glycerol 3-phosphate + Acyl-CoA <=> 1-Acyl-sn-glycerol 3-phosphate + CoA (R00851, EC 2.3.1.15). Catalysed by glycerol-3-phosphate O-acyltransferase: plsB (ACM0P2_19565).
  (S)-1-Pyrroline-5-carboxylate <=> L-Proline. L-Proline + NAD+ <=> (S)-1-Pyrroline-5-carboxylate + NADH + H+ (R01248, EC 1.5.1.2). Catalysed by pyrroline-5-carboxylate reductase: proC.
  alpha-D-Glucose 6-phosphate <=> D-Glucose 1-phosphate. D-Glucose 1-phosphate <=> alpha-D-Glucose 6-phosphate (R00959, EC 5.4.2.2). Catalysed by phosphoglucomutase: pgm.
  Phosphatidylserine <=> Phosphatidylethanolamine. Phosphatidylserine <=> Phosphatidylethanolamine + CO2 (R02055, EC 4.1.1.65). Catalysed by phosphatidylserine decarboxylase: asd (ACM0P2_02100).
  L-Arogenate <=> L-Phenylalanine. L-Arogenate <=> L-Phenylalanine + H2O + CO2 (R00691, EC 4.2.1.51). Catalysed by chorismate mutase / prephenate dehydratase: pheA.
  Nitrite <=> Ammonia. Ammonia + 3 NAD+ + 2 H2O <=> Nitrite + 3 NADH + 3 H+ (R00787, EC 1.7.1.15). Catalysed by nitrite reductase (NADH) small subunit: nirD (ACM0P2_02965).
  2-Oxoadipate <=> Glutaryl-CoA. 2-Oxoadipate + CoA + NAD+ <=> Glutaryl-CoA + CO2 + NADH + H+ (R01933, EC 1.2.1.-). Catalysed by dihydrolipoyl dehydrogenase: lpdA; 2-oxoglutarate dehydrogenase E2 component (dihydrolipoamide succinyltransferase): odhB.
  Malonyl-[acyl-carrier protein] + Hexadecanoyl-[acp] <=> 3-Oxostearoyl-[acp]. Hexadecanoyl-[acp] + Malonyl-[acyl-carrier protein] <=> 3-Oxostearoyl-[acp] + Acyl-carrier protein + CO2 (R07762, EC 2.3.1.179, 2.3.1.41). Catalysed by 3-oxoacyl-[acyl-carrier-protein] synthase I: fabB; 3-oxoacyl-[acyl-carrier-protein] synthase II: fabF.
  CoA <=> Acyl-carrier protein. CoA + Apo-[acyl-carrier protein] <=> Adenosine 3',5'-bisphosphate + Acyl-carrier protein (R01625, EC 2.7.8.7). Catalysed by holo-[acyl-carrier protein] synthase: acpS (ACM0P2_03410).
  Pantetheine 4'-phosphate <=> Dephospho-CoA. Dephospho-CoA + H2O <=> Pantetheine 4'-phosphate + AMP (R03036, EC 3.6.1.9). Catalysed by nucleoside triphosphate diphosphatase: mazG (ACM0P2_03425).
  (S)-3-Hydroxybutanoyl-CoA <=> (R)-3-Hydroxybutanoyl-CoA (R03276, EC 5.1.2.3). Catalysed by 3-hydroxyacyl-CoA dehydrogenase / enoyl-CoA hydratase / 3-hydroxybutyryl-CoA epimerase: fadJ; 3-hydroxyacyl-CoA dehydrogenase / enoyl-CoA hydratase / 3-hydroxybutyryl-CoA epimerase / enoyl-CoA isomerase: fadB.
  Crotonoyl-CoA <=> Butanoyl-CoA. Butanoyl-CoA + NAD+ <=> Crotonoyl-CoA + NADH + H+ (R01171, EC 1.3.1.44). Catalysed by enoyl-[acyl-carrier protein] reductase / trans-2-enoyl-CoA reductase (NAD+): fabV.
  Propanoyl-CoA <=> Propanoyl phosphate. Propanoyl-CoA + Orthophosphate <=> Propanoyl phosphate + CoA (R00921, EC 2.3.1.8). Catalysed by phosphate acetyltransferase: pta.
  L-Glutamate <=> L-Glutamine. L-Glutamine + H2O <=> L-Glutamate + Ammonia (R00256, EC 3.5.1.2, 6.3.5.5). Catalysed by glutaminase: glsB (ACM0P2_13830); carbamoyl-phosphate synthase large subunit: ACM0P2_05215, carB; carbamoyl-phosphate synthase small subunit: carA.
  2-Oxoglutarate <=> L-Glutamate. 2 L-Glutamate + NADP+ <=> L-Glutamine + 2-Oxoglutarate + NADPH + H+ (R00114, EC 1.4.1.13). Catalysed by glutamate synthase (NADPH) large chain: gltB.
  L-Glutamate <=> (S)-1-Pyrroline-5-carboxylate. (S)-1-Pyrroline-5-carboxylate + NAD+ + 2 H2O <=> L-Glutamate + NADH + H+ (R00707, EC 1.2.1.88). Catalysed by RHH-type transcriptional regulator, proline utilization regulon repressor / proline dehydrogenase / delta 1-pyrroline-5-carboxylate dehydrogenase: putA.
  (4R)-4-Hydroxy-2-oxoglutarate <=> L-erythro-4-Hydroxyglutamate. L-erythro-4-Hydroxyglutamate + 2-Oxoglutarate <=> (4R)-4-Hydroxy-2-oxoglutarate + L-Glutamate (R05052, EC 2.6.1.1). Catalysed by aspartate aminotransferase: ACM0P2_11280.
  L-erythro-4-Hydroxyglutamate <=> L-1-Pyrroline-3-hydroxy-5-carboxylate. L-1-Pyrroline-3-hydroxy-5-carboxylate + NAD+ + 2 H2O <=> L-erythro-4-Hydroxyglutamate + NADH + H+ (R04444, EC 1.2.1.88). Catalysed by RHH-type transcriptional regulator, proline utilization regulon repressor / proline dehydrogenase / delta 1-pyrroline-5-carboxylate dehydrogenase: putA.
  L-erythro-4-Hydroxyglutamate <=> L-1-Pyrroline-3-hydroxy-5-carboxylate. L-1-Pyrroline-3-hydroxy-5-carboxylate + NADP+ + 2 H2O <=> L-erythro-4-Hydroxyglutamate + NADPH + H+ (R04445, EC 1.2.1.88). Catalysed by RHH-type transcriptional regulator, proline utilization regulon repressor / proline dehydrogenase / delta 1-pyrroline-5-carboxylate dehydrogenase: putA.
  L-erythro-4-Hydroxyglutamate <=> L-4-Hydroxyglutamate semialdehyde. L-erythro-4-Hydroxyglutamate + NADH + H+ <=> L-4-Hydroxyglutamate semialdehyde + NAD+ + H2O (R05051, EC 1.2.1.88). Catalysed by RHH-type transcriptional regulator, proline utilization regulon repressor / proline dehydrogenase / delta 1-pyrroline-5-carboxylate dehydrogenase: putA.
  L-Threonine <=> L-2-Amino-3-oxobutanoic acid. L-Threonine + NAD+ <=> L-2-Amino-3-oxobutanoic acid + NADH + H+ (R01465, EC 1.1.1.103). Catalysed by threonine 3-dehydrogenase: tdh (ACM0P2_00340).
  Pyruvate <=> (S)-Lactate. (S)-Lactate + 2 Ferricytochrome c <=> Pyruvate + 2 Ferrocytochrome c + 2 H+ (R00196, EC 1.1.2.3). Catalysed by L-lactate dehydrogenase (cytochrome): lldD (ACM0P2_15995).
  Acetate <=> Acetyl adenylate. ATP + Acetate <=> Diphosphate + Acetyl adenylate (R00316, EC 6.2.1.1). Catalysed by acetyl-CoA synthetase: acs.
  Acetyl adenylate <=> Acetyl-CoA. Acetyl adenylate + CoA <=> AMP + Acetyl-CoA (R00236, EC 6.2.1.1). Catalysed by acetyl-CoA synthetase: acs.
  Pyruvate <=> Acetyl-CoA. Pyruvate + CoA + NAD+ <=> Acetyl-CoA + CO2 + NADH + H+ (R00209, EC 1.2.1.104). Catalysed by pyruvate dehydrogenase E1 component: aceE (ACM0P2_14730); dihydrolipoyl dehydrogenase: lpdA; pyruvate dehydrogenase E2 component (dihydrolipoyllysine-residue acetyltransferase): aceF (ACM0P2_14725).
  Pyruvate <=> (R)-Lactate. (R)-Lactate + NAD+ <=> Pyruvate + NADH + H+ (R00704, EC 1.1.1.28). Catalysed by D-lactate dehydrogenase (quinone): dld (ACM0P2_13070), dld (ACM0P2_16000).
  L-Cysteate <=> 3-Sulfopyruvate. L-Cysteate + 2-Oxoglutarate <=> 3-Sulfopyruvate + L-Glutamate (R02433, EC 2.6.1.1). Catalysed by aspartate aminotransferase: ACM0P2_11280.
  3-Sulfinylpyruvate <=> 3-Sulfino-L-alanine. 3-Sulfino-L-alanine + 2-Oxoglutarate <=> 3-Sulfinylpyruvate + L-Glutamate (R02619, EC 2.6.1.1). Catalysed by aspartate aminotransferase: ACM0P2_11280.
  Pyruvate <=> (R)-Lactate. (R)-Lactate + Quinone <=> Pyruvate + Hydroquinone (R11591, EC 1.1.5.12). Catalysed by D-lactate dehydrogenase (quinone): dld.
  Mercaptopyruvate <=> L-Cysteine. L-Cysteine + 2-Oxoglutarate <=> Mercaptopyruvate + Glutamate (R00896, EC 2.6.1.1). Catalysed by aspartate aminotransferase: ACM0P2_11280.
  Phosphoenolpyruvate <=> Pyruvate. Nucleoside triphosphate + Pyruvate <=> NDP + Phosphoenolpyruvate (R02320, EC 2.7.1.40). Catalysed by pyruvate kinase: pyk.
  Oxaloacetate <=> Pyruvate. Oxaloacetate + 2 Sodium cation <=> Pyruvate + CO2 + 2 Sodium cation (R12212, EC 7.2.4.2). Catalysed by oxaloacetate decarboxylase (Na+ extruding) subunit alpha: oadA (ACM0P2_05510).
  2-Oxoglutarate <=> Succinyl-CoA. 2-Oxoglutarate + CoA + NAD+ <=> Succinyl-CoA + CO2 + NADH + H+ (R08549, EC 1.2.1.105). Catalysed by dihydrolipoyl dehydrogenase: lpdA; 2-oxoglutarate dehydrogenase E2 component (dihydrolipoamide succinyltransferase): odhB.
  D-Glutamate <=> D-Glutamine. D-Glutamine + H2O <=> D-Glutamate + Ammonia (R01579, EC 3.5.1.2). Catalysed by glutaminase: glsB.
  2-Methylprop-2-enoyl-CoA <=> (S)-3-Hydroxyisobutyryl-CoA. 2-Methylprop-2-enoyl-CoA + H2O <=> (S)-3-Hydroxyisobutyryl-CoA (R04224, EC 4.2.1.17). Catalysed by 3-hydroxyacyl-CoA dehydrogenase / enoyl-CoA hydratase / 3-hydroxybutyryl-CoA epimerase: fadJ; 3-hydroxyacyl-CoA dehydrogenase / enoyl-CoA hydratase / 3-hydroxybutyryl-CoA epimerase / enoyl-CoA isomerase: fadB.
  (S)-3-Hydroxyisobutyrate <=> (S)-Methylmalonate semialdehyde. (S)-3-Hydroxyisobutyrate + NAD+ <=> (S)-Methylmalonate semialdehyde + NADH + H+ (R05066, EC 1.1.1.31). Catalysed by 3-hydroxyisobutyrate dehydrogenase: mmsB (ACM0P2_15950).
  Phosphatidylcholine <=> Phosphatidate. Phosphatidylcholine + H2O <=> Phosphatidate + Choline (R01310, EC 3.1.4.4). Catalysed by phospholipase D1/2: ACM0P2_16100.
  L-Phenylalanine <=> 2-Phenylacetamide. L-Phenylalanine + Oxygen <=> 2-Phenylacetamide + CO2 (R00698, EC 1.11.1.21). Catalysed by catalase-peroxidase: katG (ACM0P2_16085).
  L-Phenylalanine <=> L-Tyrosine. Tetrahydrobiopterin + L-Phenylalanine + Oxygen <=> Dihydrobiopterin + L-Tyrosine + H2O (R01795, EC 1.14.16.1). Catalysed by phenylalanine-4-hydroxylase: phhA (ACM0P2_05565).
  4-Coumaryl alcohol <=> p-Hydroxyphenyl lignin (R04007, EC 1.11.1.21). Catalysed by catalase-peroxidase: katG.
  Coniferyl alcohol <=> Guaiacyl lignin (R02596, EC 1.11.1.21). Catalysed by catalase-peroxidase: katG.
  Sinapyl alcohol <=> Syringyl lignin (R03919, EC 1.11.1.21). Catalysed by catalase-peroxidase: katG.
  Itaconate <=> Itaconyl-CoA. ATP + Itaconate + CoA <=> ADP + Orthophosphate + Itaconyl-CoA (R02404, EC 6.2.1.5). Catalysed by succinyl-CoA synthetase alpha subunit: sucD; succinyl-CoA synthetase beta subunit: sucC.
  Glycerone phosphate <=> Methylglyoxal. Glycerone phosphate <=> Methylglyoxal + Orthophosphate (R01016, EC 4.2.3.3). Catalysed by methylglyoxal synthase: ACM0P2_02020.
  GTP <=> GMP. GTP + H2O <=> GMP + Diphosphate (R00426, EC 3.6.1.9). Catalysed by nucleoside triphosphate diphosphatase: mazG.
  GTP <=> Guanosine 3'-diphosphate 5'-triphosphate. ATP + GTP <=> AMP + Guanosine 3'-diphosphate 5'-triphosphate (R00429, EC 2.7.6.5). Catalysed by GTP pyrophosphokinase: relA (ACM0P2_03420); GTP diphosphokinase / guanosine-3',5'-bis(diphosphate) 3'-diphosphatase: spoT (ACM0P2_00770).
  Guanosine 3',5'-bis(diphosphate) <=> GDP. Guanosine 3',5'-bis(diphosphate) + H2O <=> GDP + Diphosphate (R00336, EC 3.1.7.2). Catalysed by GTP diphosphokinase / guanosine-3',5'-bis(diphosphate) 3'-diphosphatase: spoT.
  GDP <=> GTP. GTP + Pyruvate <=> GDP + Phosphoenolpyruvate (R00430, EC 2.7.1.40). Catalysed by pyruvate kinase: pyk.
  Deoxyguanosine <=> dGMP. dGMP + H2O <=> Deoxyguanosine + Orthophosphate (R01968, EC 3.1.3.89). Catalysed by 5'-deoxynucleotidase: yfbR (ACM0P2_11455), yfbR (ACM0P2_11465).
  Dihydrofolate <=> Folate. Dihydrofolate + NAD+ <=> Folate + NADH + H+ (R02235, EC 1.5.1.3). Catalysed by dihydrofolate reductase: folA.
  Folate <=> Tetrahydrofolate. Tetrahydrofolate + 2 NAD+ <=> Folate + 2 NADH + 2 H+ (R00937, EC 1.5.1.3). Catalysed by dihydrofolate reductase: folA.
  Tetrahydrofolate <=> 10-Formyltetrahydrofolate. 10-Formyltetrahydrofolate + H2O <=> Formate + Tetrahydrofolate (R00944, EC 3.5.1.10). Catalysed by formyltetrahydrofolate deformylase: purU (ACM0P2_01735).
  Tetrahydrofolate <=> 10-Formyltetrahydrofolate. L-Methionyl-tRNA + 10-Formyltetrahydrofolate <=> Tetrahydrofolate + N-Formylmethionyl-tRNA (R03940, EC 2.1.2.9). Catalysed by methionyl-tRNA formyltransferase: fmt (ACM0P2_00105).
  Tetrahydrofolate <=> 5,10-Methenyltetrahydrofolate. 5'-Phosphoribosylglycinamide + 5,10-Methenyltetrahydrofolate + H2O <=> 5'-Phosphoribosyl-N-formylglycinamide + Tetrahydrofolate (R04326, EC 2.1.2.2). Catalysed by phosphoribosylglycinamide formyltransferase 1: purN.
  Folate <=> Tetrahydrofolate. Tetrahydrofolate + 2 NADP+ <=> Folate + 2 NADPH + 2 H+ (R00940, EC 1.5.1.3). Catalysed by dihydrofolate reductase: folA.
  Dihydrofolate <=> Folate. Dihydrofolate + NADP+ <=> Folate + NADPH + H+ (R02236, EC 1.5.1.3). Catalysed by dihydrofolate reductase: folA.
  Thiosulfate <=> Sulfite. Thiosulfate + Cyanide ion <=> Sulfite + Thiocyanate (R01931, EC 2.8.1.1). Catalysed by thiosulfate sulfurtransferase: glpE (ACM0P2_00345).
  AMP <=> Adenine. AMP + H2O <=> Adenine + D-Ribose 5-phosphate (R00182, EC 3.2.2.4). Catalysed by pyrimidine/purine-5'-nucleotide nucleosidase: ppnN (ACM0P2_04725).
  AMP <=> Adenine. AMP + Diphosphate <=> Adenine + 5-Phospho-alpha-D-ribose 1-diphosphate (R00190, EC 2.4.2.7). Catalysed by adenine phosphoribosyltransferase: apt (ACM0P2_12990).
  ATP <=> AMP. ATP + H2O <=> AMP + Diphosphate (R00087, EC 3.6.1.9). Catalysed by nucleoside triphosphate diphosphatase: mazG.
  3',5'-Cyclic AMP <=> AMP. 3',5'-Cyclic AMP + H2O <=> AMP (R00191, EC 3.1.4.53). Catalysed by 3',5'-cyclic-AMP phosphodiesterase: ACM0P2_02825.
  dATP <=> dADP. dATP + Pyruvate <=> dADP + Phosphoenolpyruvate (R01138, EC 2.7.1.40). Catalysed by pyruvate kinase: pyk.
  dAMP <=> Deoxyadenosine. dAMP + H2O <=> Deoxyadenosine + Orthophosphate (R02088, EC 3.1.3.89). Catalysed by 5'-deoxynucleotidase: yfbR.
  Deoxyadenosine <=> Deoxyinosine. Deoxyadenosine + H2O <=> Deoxyinosine + Ammonia (R02556, EC 3.5.4.4). Catalysed by adenosine deaminase: add.
  1-(5'-Phosphoribosyl)-5-amino-4-imidazolecarboxamide <=> 5-Amino-4-imidazolecarboxyamide. 1-(5'-Phosphoribosyl)-5-amino-4-imidazolecarboxamide + Diphosphate <=> 5-Amino-4-imidazolecarboxyamide + 5-Phospho-alpha-D-ribose 1-diphosphate (R04378, EC 2.4.2.7). Catalysed by adenine phosphoribosyltransferase: apt.
  Dimethylallyl diphosphate <=> tRNA containing 6-isopentenyladenosine. Dimethylallyl diphosphate + tRNA adenine <=> Diphosphate + tRNA containing 6-isopentenyladenosine (R01122, EC 2.5.1.75). Catalysed by tRNA dimethylallyltransferase: miaA (ACM0P2_18325).
  alpha-D-Glucose <=> D-Fructose (R00878, EC 5.3.1.5). Catalysed by xylose isomerase: xylA (ACM0P2_20365).
  beta-D-Glucose <=> beta-D-Glucose 6-phosphate. ATP + beta-D-Glucose <=> ADP + beta-D-Glucose 6-phosphate (R01600, EC 2.7.1.2). Catalysed by glucokinase: ACM0P2_12085.
  alpha-D-Glucose 6-phosphate <=> alpha-D-Glucose. Protein N(pi)-phospho-L-histidine + D-Glucose <=> Protein histidine + alpha-D-Glucose 6-phosphate (R02738, EC 2.7.1.199). Catalysed by sugar PTS system EIIA component: ACM0P2_07790.
  CTP <=> CMP. CTP + H2O <=> CMP + Diphosphate (R00515, EC 3.6.1.9). Catalysed by nucleoside triphosphate diphosphatase: mazG.
  CMP <=> Cytosine. CMP + H2O <=> Cytosine + D-Ribose 5-phosphate (R00510, EC 3.2.2.10). Catalysed by pyrimidine/purine-5'-nucleotide nucleosidase: ppnN.
  Cytidine <=> Uridine. Cytidine + H2O <=> Uridine + Ammonia (R01878, EC 3.5.4.5). Catalysed by cytidine deaminase: cdd (ACM0P2_09695).
  CMP <=> Cytidine. ATP + Cytidine <=> ADP + CMP (R00513, EC 2.7.1.48). Catalysed by uridine kinase: udk (ACM0P2_16880).
  CMP <=> Cytidine. UTP + Cytidine <=> UDP + CMP (R00516). Catalysed by uridine kinase: udk.
  CMP <=> Cytidine. GTP + Cytidine <=> GDP + CMP (R00517, EC 2.7.1.48). Catalysed by uridine kinase: udk.
  CMP <=> Cytidine. dATP + Cytidine <=> dADP + CMP (R01548). Catalysed by uridine kinase: udk.
  CMP <=> Cytidine. dGTP + Cytidine <=> dGDP + CMP (R02091). Catalysed by uridine kinase: udk.
  CMP <=> Cytidine. dCTP + Cytidine <=> dCDP + CMP (R02371). Catalysed by uridine kinase: udk.
  CMP <=> Cytidine. dUTP + Cytidine <=> dUDP + CMP (R02372). Catalysed by uridine kinase: udk.
  CDP <=> CMP. ATP + CMP <=> ADP + CDP (R00512, EC 2.7.4.25). Catalysed by CMP/dCMP kinase: cmk (ACM0P2_10910).
  dCTP <=> dUTP. dCTP + H2O <=> dUTP + Ammonia (R02325, EC 3.5.4.13). Catalysed by dCTP deaminase: dcd (ACM0P2_12305).
  dUDP <=> dUMP. ATP + dUMP <=> ADP + dUDP (R02098, EC 2.7.4.9). Catalysed by dTMP kinase: tmk.
  L-Serine <=> 5,10-Methylenetetrahydromethanopterin. L-Serine + 5,6,7,8-Tetrahydromethanopterin <=> 5,10-Methylenetetrahydromethanopterin + Glycine + H2O (R09099, EC 2.1.2.1). Catalysed by glycine hydroxymethyltransferase: glyA.
  Uroporphyrinogen I <=> Coproporphyrinogen I. Uroporphyrinogen I <=> Coproporphyrinogen I + 4 CO2 (R04972, EC 4.1.1.37). Catalysed by uroporphyrinogen decarboxylase: hemE.
